One subsystem of Pseudomonas aeruginosa UCBPP-PA14 Glycans (ccomee/python-file), a genome-scale metabolic model of Pseudomonas aeruginosa UCBPP-PA14: 4 reactions and 7 genes.

1. Glycine-cleavage complex, EC 1.8.1.4
   NAD + Dihydrolipolprotein <=> NADH + H+ + Lipoylprotein  (cytosol)
   Genes: (lpdG [PA14_43970] and lpdV [PA14_35490]) or lpd3 [PA14_63850]
   Note: *ASB 12/08/14 - changed gpr; JAB 06/27/14 - correct cofactors according to Fuhrer and Sauer; * JCT 04/24/14 - added to replace the glycine cleavage system (rxn00908)

2. Citrate synthase, EC 2.3.3.1, 2.3.3.3, 4.1.3.7
   CoA + H+ + Citrate => H2O + Acetyl-CoA + Oxaloacetate  (cytosol)
   Genes: prpC [PA14_53950] or gltA [PA14_44070]
   Note: *JCT 02/17/14 changed to reversible // *JAB 01/28/14 - MetaCyc indicates reversibility, but bounds correct right now

3. Phosphoenolpyruvate carboxylase, EC 4.1.1.31
   Phosphate + Oxaloacetate + 2 H+ => H2O + CO2 + Phosphoenolpyruvate  (cytosol)
   Genes: ppc [PA14_16690]
   Note: *DDP 05/28/20 changed to irreversible

4. FORAMD, EC 3.5.1.49
   H2O + Formamide => NH3 + Formate  (cytosol)
   Genes: amiE [PA14_20560]

Genes: lpdG, lpdV, lpd3, prpC, gltA, amiE, ppc

Subsystem: Glyoxylate and dicarboxylate metabolism